One subsystem of 16bestgem Ectocarpus sp7, a genome-scale metabolic model of Ectocarpus: 4 reactions and 10 genes.

- 2-amino-3-carboxymuconate-6-semialdehyde => quinolinate + H2O + H+ in the cytosol. rxn02989, no gene assigned.
- 5-phospho-α-D-ribose 1-diphosphate + quinolinate + 2 H+ => β-nicotinate D-ribonucleotide + diphosphate + CO2 in the cytosol. Nicotinate-nucleotide:pyrophosphate phosphoribosyltransferase, encoded by (Ec_09_003390_1) or (Ec_27_002350_2 and Ec_27_002350_1).
- β-nicotinate D-ribonucleotide + ATP + H+ => nicotinate adenine dinucleotide + diphosphate in the cytosol. ATP:nicotinamide-nucleotide adenylyltransferase, encoded by (Ec_07_004950_1) or (Ec_12_002450_1 and Ec_12_002470_2) or (Ec_10_001940_1) or (Ec_21_002030_1 and Ec_21_002030_2).
- ATP + nicotinate adenine dinucleotide + L-glutamine + H2O => H+ + L-glutamate + AMP + diphosphate + NAD+ in the cytosol. Deamido-NAD+:L-glutamine amido-ligase (AMP-forming), encoded by Ec_14_000810_1.

Genes: Ec_14_000810_1, Ec_07_004950_1, Ec_12_002450_1, Ec_12_002470_2, Ec_10_001940_1, Ec_21_002030_1, Ec_21_002030_2, Ec_09_003390_1, Ec_27_002350_2, Ec_27_002350_1

Subsystem: NAD biosynthesis from 2-amino-3-carboxymuconate semialdehyde